Organism: Mus musculus
Category: Metabolite Pathway / Metabolic

## Reactions and transport
1. NADH + Dihydroxyacetone phosphate + Hydrogen Ion => NAD + Glycerol 3-phosphate; enzyme: Glycerol-3-phosphate dehydrogenase [NAD(+)], cytoplasmic (Gpd1)
2. Glycerol 3-phosphate + cis-Vaccenoyl-CoA => Coenzyme A + LPA(18:1(11Z)/0:0); enzyme: Glycerol-3-phosphate acyltransferase 1, mitochondrial (Gpam)
3. Transport: LPA(18:1(11Z)/0:0) [Mitochondrial Outer Membrane] => LPA(18:1(11Z)/0:0) [Endoplasmic Reticulum Membrane]
4. alpha-Linolenoyl-CoA + LPA(18:1(11Z)/0:0) => Coenzyme A + PA(18:1(11Z)/18:3(9Z,12Z,15Z)); enzyme: 1-acyl-sn-glycerol-3-phosphate acyltransferase beta (Agpat2)
5. Water + PA(18:1(11Z)/18:3(9Z,12Z,15Z)) => DG(18:1(11Z)/18:3(9Z,12Z,15Z)/0:0) + Phosphate; enzyme: Phosphatidate phosphatase LPIN1 (Lpin1)
6. Eicosanoyl-CoA + DG(18:1(11Z)/18:3(9Z,12Z,15Z)/0:0) => Coenzyme A + TG(18:1(11Z)/18:3(9Z,12Z,15Z)/20:0); enzyme: Diacylglycerol O-acyltransferase 1 (Dgat1)

## Linked pathways
Glycolysis via Dihydroxyacetone phosphate

## Proteins
Diacylglycerol O-acyltransferase 1 (Dgat1, Q9Z2A7); Glycerol-3-phosphate acyltransferase 1, mitochondrial (Gpam, Q61586); Phosphatidate phosphatase LPIN1 (Lpin1, Q91ZP3); 1-acyl-sn-glycerol-3-phosphate acyltransferase beta (Agpat2, Q8K3K7); Glycerol-3-phosphate dehydrogenase [NAD(+)], cytoplasmic (Gpd1, P13707)

## Metabolites
Coenzyme A; DG(18:1(11Z)/18:3(9Z,12Z,15Z)/0:0); Dihydroxyacetone phosphate; Eicosanoyl-CoA; Glycerol 3-phosphate; Hydrogen Ion; LPA(18:1(11Z)/0:0); NAD; NADH; PA(18:1(11Z)/18:3(9Z,12Z,15Z)); Phosphate; TG(18:1(11Z)/18:3(9Z,12Z,15Z)/20:0); Water; alpha-Linolenoyl-CoA; cis-Vaccenoyl-CoA

## Description
A triglyceride (TG, triacylglycerol, TAG, or triacylglyceride) is an ester derived from glycerol and three fatty acids. Triglycerides are the main constituents of body fat in humans and other animals, as well as vegetable fat. They are also present in the blood to enable the bidirectional transference of adipose fat and blood glucose from the liver, and are a major component of human skin oils (Wikipedia). De novo biosynthesis of triglycerides is also known as the phosphatidic acid pathway, and it is mainly associated with the liver and adipose tissue. All membrane-localized enzymes are coloured dark green in the image. First, dihydroxyacetone phosphate (or glycerone phosphate) from glycolysis is used by the cytosolic enzyme glycerol-3-phosphate dehydrogenase [NAD(+)] to synthesize sn-glycerol 3-phosphate. Second, the mitochondrial outer membrane enzyme glycerol-3-phosphate acyltransferase esterifies an acyl-group to the sn-1 position of sn-glycerol 3-phosphate to form 1-acyl-sn-glycerol 3-phosphate (lysophosphatidic acid or LPA). The next three steps are localized to the endoplasmic reticulum membrane. The enzyme 1-acyl-sn-glycerol-3-phosphate acyltransferase converts LPA into phosphatidic acid (1,2-diacyl-sn-glycerol 3-phosphate) by esterifying an acyl-group to the sn-2 position of the glycerol backbone. Next, magnesium-dependent phosphatidate phosphatase catalyzes the conversion of phosphatidic acid into diacylglycerol. Last, the enzyme diacylglycerol O-acyltransferase synthesizes triacylglycerol from diacylglycerol and a fatty acyl-CoA.

## References
PMID 8944226, PMID 3027100, PMID 3755721, PMID 3015943, PMID 11792863, PMID 11138012, PMID 16141072

Pathway: De Novo Triacylglycerol Biosynthesis TG(18:1(11Z)/18:3(9Z,12Z,15Z)/20:0) (SMP0066185, PW067195)